Psychrobacter_sp_A36_bc80_testmultiplegenomes (TheMEMOLab/SalmonMicrobialGenomeAtlas_SMGA): Phenylalanine, tyrosine and tryptophan biosynthesis
Organism: an organism or community that the file does not name
19 reactions and 21 genes.
The model file names no subsystems; reactions are grouped by the subsystem or pathway that their identifiers have in BiGG, VMH, KEGG or MetaCyc, so a group may be only a fragment of its pathway.

1. L arogenate NAD plus oxidoreductase, EC 1.3.1.43, 1.3.1.79
   NAD+ + L-Arogenate → CO2 + NADH + L-Tyrosine  (cytosol)
   Genes: Psychrobacter_sp._A36_bc80__testmultiplegenomes.RAST.CDS.2422 or Psychrobacter_sp._A36_bc80__testmultiplegenomes.RAST.CDS.2421

2. Phosphoenolpyruvate D erythrose 4 phosphate C 1 carboxyvinyltransferase phosphate hydrolysing 2 carboxy 2 oxoethyl forming, EC 2.5.1.54, 4.1.2.15
   H2O + Phosphoenolpyruvate + D-Erythrose 4-phosphate → Phosphate + 2-Dehydro-3-deoxy-D-arabino-heptonate 7-phosphate  (cytosol)
   Genes: Psychrobacter_sp._A36_bc80__testmultiplegenomes.RAST.CDS.2844

3. 2 Dehydro 3 deoxy D arabino heptonate 7 phosphate phosphate lyase cyclyzing, EC 4.2.3.4
   2-Dehydro-3-deoxy-D-arabino-heptonate 7-phosphate → Phosphate + 3-Dehydroquinate  (cytosol)
   Genes: Psychrobacter_sp._A36_bc80__testmultiplegenomes.RAST.CDS.1299 or Psychrobacter_sp._A36_bc80__testmultiplegenomes.RAST.CDS.1300

4. 3 Dehydroquinate hydro lyase, EC 4.2.1.10
   3-Dehydroquinate → H2O + 3-Dehydroshikimate  (cytosol)
   Genes: Psychrobacter_sp._A36_bc80__testmultiplegenomes.RAST.CDS.2802

5. Shikimate NADP plus 3 oxidoreductase, EC 1.1.1.25, 1.1.1.282
   NADP+ + Shikimate ⇌ H+ + NADPH + 3-Dehydroshikimate  (cytosol)
   Genes: Psychrobacter_sp._A36_bc80__testmultiplegenomes.RAST.CDS.411

6. ATP shikimate 3 phosphotransferase, EC 2.7.1.71
   ATP + Shikimate → H+ + ADP + Shikimate 5-phosphate  (cytosol)
   Genes: Psychrobacter_sp._A36_bc80__testmultiplegenomes.RAST.CDS.1298

7. Phosphoenolpyruvate 3 phosphoshikimate 5 O 1 carboxyvinyl transferase, EC 2.5.1.19
   Phosphoenolpyruvate + Shikimate 5-phosphate ⇌ Phosphate + 5-O-(1-Carboxyvinyl)-3-phosphoshikimate  (cytosol)
   Genes: (Psychrobacter_sp._A36_bc80__testmultiplegenomes.RAST.CDS.2422 or Psychrobacter_sp._A36_bc80__testmultiplegenomes.RAST.CDS.2421) or (Psychrobacter_sp._A36_bc80__testmultiplegenomes.RAST.CDS.2421 or Psychrobacter_sp._A36_bc80__testmultiplegenomes.RAST.CDS.2422)

8. 5 O 1 Carboxyvinyl 3 phosphoshikimate phosphate lyase chorismate forming, EC 4.2.3.5
   5-O-(1-Carboxyvinyl)-3-phosphoshikimate → Phosphate + Chorismate  (cytosol)
   Genes: Psychrobacter_sp._A36_bc80__testmultiplegenomes.RAST.CDS.2036

9. chorismate pyruvate lyase amino accepting anthranilate forming, EC 4.1.3.27
   Ammonium + Chorismate → H2O + H+ + Pyruvate + Anthranilate  (cytosol)
   Genes: (Psychrobacter_sp._A36_bc80__testmultiplegenomes.RAST.CDS.3912 or Psychrobacter_sp._A36_bc80__testmultiplegenomes.RAST.CDS.1658) and (Psychrobacter_sp._A36_bc80__testmultiplegenomes.RAST.CDS.1657 or Psychrobacter_sp._A36_bc80__testmultiplegenomes.RAST.CDS.2751 or Psychrobacter_sp._A36_bc80__testmultiplegenomes.RAST.CDS.1656)

10. N 5 Phospho D ribosylanthranilate pyrophosphate phosphoribosyl transferase, EC 2.4.2.18
   5-Phospho-alpha-D-ribose 1-diphosphate + Anthranilate → H+ + Diphosphate + N-(5-Phospho-D-ribosyl)anthranilate  (cytosol)
   Genes: Psychrobacter_sp._A36_bc80__testmultiplegenomes.RAST.CDS.2753 or Psychrobacter_sp._A36_bc80__testmultiplegenomes.RAST.CDS.2752

11. N 5 Phospho beta D ribosylanthranilate ketol isomerase, EC 5.3.1.24
   N-(5-Phospho-D-ribosyl)anthranilate ⇌ 1-(2-Carboxyphenylamino)-1-deoxy-D-ribulose 5-phosphate  (cytosol)
   Genes: Psychrobacter_sp._A36_bc80__testmultiplegenomes.RAST.CDS.3817

12. 1 2 Carboxyphenylamino 1 deoxy D ribulose 5 phosphate carboxy lyasecyclizing, EC 4.1.1.48
   H+ + 1-(2-Carboxyphenylamino)-1-deoxy-D-ribulose 5-phosphate → H2O + CO2 + C'-(3-Indolyl)-glycerol 3-phosphate  (cytosol)
   Genes: Psychrobacter_sp._A36_bc80__testmultiplegenomes.RAST.CDS.2754

13. 1S 2R 1 C indol 3 ylglycerol 3 phosphate D glyceraldehyde 3 phosphate lyase, EC 4.1.2.8, 4.2.1.20
   C'-(3-Indolyl)-glycerol 3-phosphate ⇌ Indole + Glyceraldehyde 3-phosphate  (cytosol)
   Genes: Psychrobacter_sp._A36_bc80__testmultiplegenomes.RAST.CDS.3814 and Psychrobacter_sp._A36_bc80__testmultiplegenomes.RAST.CDS.3816

14. L serine hydro lyase adding indole L tryptophan forming, EC 4.2.1.122, 4.2.1.20
   L-Serine + Indole → H2O + L-Tryptophan  (cytosol)
   Genes: Psychrobacter_sp._A36_bc80__testmultiplegenomes.RAST.CDS.3816 and Psychrobacter_sp._A36_bc80__testmultiplegenomes.RAST.CDS.3814

15. Chorismate pyruvate lyase amino accepting, EC 4.1.3.27
   L-Glutamine + Chorismate → H+ + Pyruvate + L-Glutamate + Anthranilate  (cytosol)
   Genes: (Psychrobacter_sp._A36_bc80__testmultiplegenomes.RAST.CDS.3912 or Psychrobacter_sp._A36_bc80__testmultiplegenomes.RAST.CDS.1658) and (Psychrobacter_sp._A36_bc80__testmultiplegenomes.RAST.CDS.2751 or Psychrobacter_sp._A36_bc80__testmultiplegenomes.RAST.CDS.1657 or Psychrobacter_sp._A36_bc80__testmultiplegenomes.RAST.CDS.1656)

16. Chorismate pyruvatemutase, EC 5.4.99.5
   Chorismate → Prephenate  (cytosol)
   Genes: Psychrobacter_sp._A36_bc80__testmultiplegenomes.RAST.CDS.2419 or Psychrobacter_sp._A36_bc80__testmultiplegenomes.RAST.CDS.2419

17. prephenate hydro lyase decarboxylating phenylpyruvate forming, EC 4.2.1.51, 4.2.1.91
   H+ + Prephenate → H2O + CO2 + Phenylpyruvate  (cytosol)
   Genes: Psychrobacter_sp._A36_bc80__testmultiplegenomes.RAST.CDS.2419 or Psychrobacter_sp._A36_bc80__testmultiplegenomes.RAST.CDS.2419

18. Prephenate NAD plus oxidoreductasedecarboxylating, EC 1.3.1.12
   NAD+ + Prephenate → CO2 + NADH + 3-(4-Hydroxyphenyl)pyruvate  (cytosol)
   Genes: (Psychrobacter_sp._A36_bc80__testmultiplegenomes.RAST.CDS.2421 or Psychrobacter_sp._A36_bc80__testmultiplegenomes.RAST.CDS.2422) or (Psychrobacter_sp._A36_bc80__testmultiplegenomes.RAST.CDS.2421 or Psychrobacter_sp._A36_bc80__testmultiplegenomes.RAST.CDS.2422)

19. Prephenate NADP plus oxidoreductasedecarboxylating, EC 1.3.1.13
   NADP+ + Prephenate → CO2 + NADPH + 3-(4-Hydroxyphenyl)pyruvate  (cytosol)
   Genes: Psychrobacter_sp._A36_bc80__testmultiplegenomes.RAST.CDS.2421 or Psychrobacter_sp._A36_bc80__testmultiplegenomes.RAST.CDS.2422